beta-Alanine metabolism in an organism or community that the file does not name
Subsystem of S23_minglc_871_04-11-2021 (andreas-wagner-uzh/community-assembly-2022), a genome-scale metabolic model of an organism or community that the file does not name. It holds 5 reactions.
The model file names no subsystems; reactions are grouped by the subsystem or pathway that their identifiers have in BiGG, VMH, KEGG or MetaCyc, so a group may be only a fragment of its pathway.

- H2O + O2 + 1,3-Propanediamine => NH3 + H2O2 + 3-Aminopropanal in the cytosol. 1,3-Diaminopropane:oxygen oxidoreductase (deaminating), no gene assigned.
- NADPH + H+ + Malonate => H2O + NADP + 3-Oxopropanoate in the cytosol. 3-Oxopropanoate:NADP+ oxidoreductase, no gene assigned.
- NADP + CoA + 3-Oxopropanoate => NADPH + CO2 + Acetyl-CoA + H+ in the cytosol. 3-Oxopropanoate:NADP+ oxidoreductase (decarboxylating,, no gene assigned.
- 2-Oxoglutarate + ala-B <=> L-Glutamate + 3-Oxopropanoate in the cytosol. 3-Aminopropanoate:2-oxoglutarate aminotransferase, no gene assigned.
- Malonyl-CoA => CO2 + Acetyl-CoA in the cytosol. Malonyl-CoA carboxy-lyase, no gene assigned.